Fructose and mannose metabolism in Erysipelotrichaceae bacterium 21 3
Subsystem of AGORA2 Erysipelotrichaceae bacterium 21 3, a genome-scale metabolic model of Erysipelotrichaceae bacterium 21 3, version 2.01. It holds 10 reactions and 33 genes.

- D-Fructose 1-phosphate ⇌ Dihydroxyacetone phosphate + D-Glyceraldehyde in the cytosol. D-Fructose 1-Phosphate D-Glyceraldehyde-3-Phosphate-Lyase (EC 4.1.2.13), encoded by HMPREF0982_RS10860 or HMPREF0982_RS19820 or HMPREF0982_RS12530 or HMPREF0982_RS10620 or HMPREF0982_RS08415 or HMPREF0982_RS08750 or HMPREF0982_RS07725 or HMPREF0982_RS10045 or HMPREF0982_RS10780 or HMPREF0982_RS03220 or HMPREF0982_RS08360 or HMPREF0982_RS18975 or HMPREF0982_RS10615 or HMPREF0982_RS11000.
- L-Rhamnulose 1-phosphate ⇌ Dihydroxyacetone phosphate + (S)-lactaldehyde in the cytosol. Rhamnulose-1-phosphate aldolase (EC 4.1.2.19), encoded by HMPREF0982_RS12410 or HMPREF0982_RS06795.
- D-Mannitol 1-phosphate + NAD+ ⇌ D-Fructose 6-phosphate + H+ + NADH in the cytosol. mannitol-1-phosphate 5-dehydrogenase (EC 1.1.1.17), encoded by HMPREF0982_RS08780 or HMPREF0982_RS08785 or HMPREF0982_RS20870 or HMPREF0982_RS08675.
- D-Mannose 6-phosphate ⇌ D-Fructose 6-phosphate in the cytosol. Mannose-6-Phosphate Isomerase (EC 5.3.1.8), encoded by (HMPREF0982_RS19775 or HMPREF0982_RS15155 or HMPREF0982_RS07735 or HMPREF0982_RS15010 or HMPREF0982_RS20965) or HMPREF0982_RS15090.
- NAD+ + D-Sorbitol 6-phosphate ⇌ D-Fructose 6-phosphate + H+ + NADH in the cytosol. sorbitol-6-phosphate dehydrogenase (EC 1.1.1.140), encoded by HMPREF0982_RS17090.
- H2O + mannotriose (beta-1,4) ⇌ D-Galactose + Melibiose in the cytosol. Alpha-galactosidase (EC 3.2.1.22), encoded by HMPREF0982_RS18780.
- D-Mannose 1-phosphate ⇌ D-Mannose 6-phosphate in the cytosol. Phosphomannomutase (EC 5.4.2.8), encoded by HMPREF0982_RS16655.
- NAD+ + D-glucitol → D-Fructose + H+ + NADH in the cytosol. D-Sorbitol Dehydrogenase (D-Fructose Producing) (EC 1.1.1.14, 1.1.1.15), encoded by HMPREF0982_RS10855 or HMPREF0982_RS11005.
- ATP + D-Fructose → ADP + D-Fructose 6-phosphate + H+ in the cytosol. Hexokinase (D-Fructose:ATP) (EC 2.7.1.1, 2.7.1.4), encoded by HMPREF0982_RS19335.
- NADPH + L-Sorbose 1-phosphate ⇌ NADP+ + D-Sorbitol 6-phosphate in the cytosol. L-sorbose 1-phosphate reductase (EC 1.1.1.-), encoded by HMPREF0982_RS19405.

Genes: HMPREF0982_RS10860, HMPREF0982_RS19820, HMPREF0982_RS12530, HMPREF0982_RS10620, HMPREF0982_RS08415, HMPREF0982_RS08750, HMPREF0982_RS07725, HMPREF0982_RS10045, HMPREF0982_RS10780, HMPREF0982_RS03220, HMPREF0982_RS08360, HMPREF0982_RS18975, HMPREF0982_RS10615, HMPREF0982_RS11000, HMPREF0982_RS19335, HMPREF0982_RS08780, HMPREF0982_RS08785, HMPREF0982_RS20870, HMPREF0982_RS08675, HMPREF0982_RS19775, HMPREF0982_RS15155, HMPREF0982_RS07735, HMPREF0982_RS15010, HMPREF0982_RS20965, HMPREF0982_RS15090, HMPREF0982_RS18780, HMPREF0982_RS16655, HMPREF0982_RS12410, HMPREF0982_RS06795, HMPREF0982_RS10855, HMPREF0982_RS11005, HMPREF0982_RS17090, HMPREF0982_RS19405